One subsystem of Staphylococcus aureus subsp. aureus USA300 SEED model (ModelSEED/ProjectNotebooks), a genome-scale metabolic model of Staphylococcus aureus subsp. aureus USA300: 8 reactions and 5 genes.

reaction | equation | compartment | EC | gene rule | PMID
GTP 7,8-8,9-dihydrolase (pyrophosphate-forming) | 3 H2O + GTP -> PPi + Formate + H+ + 2,5-Diamino-6-(5'-phosphoribosylamino)-4-pyrimidineone | cytosol | 3.5.4.25 | peg.1206 | -
2,5-Diamino-6-hydroxy-4-(5-phosphoribosylamino)-pyrimidine | H2O + H+ + 2,5-Diamino-6-(5'-phosphoribosylamino)-4-pyrimidineone -> NH3 + 5-Amino-6--5-phosphoribosylaminouracil | cytosol | 3.5.4.26 | peg.1208 | -
5-amino-6-(5-phosphoribitylamino)uracil:NADP+ 1'-oxidoreductase | NADP + 5-Amino-6--5-phosphoribitylaminouracil <-> NADPH + H+ + 5-Amino-6--5-phosphoribosylaminouracil | cytosol | 1.1.1.193 | peg.1208 | -
3,4-Dihydroxy-2-butanone 4-phosphate synthase | D-Ribulose5-phosphate -> Formate + H+ + 3-4-dihydroxy-2-butanone4-phosphate | cytosol | 4.1.99.12 | peg.1206 | -
6,7-Dimethyl-8-(1-D-ribityl)lumazine:6,7-dimethyl-8-(1-D-ribityl) | 4--1-D-Ribitylamino-5-aminouracil + 3-4-dihydroxy-2-butanone4-phosphate <-> 2 H2O + Phosphate + H+ + 6-7-Dimethyl-8--1-D-ribityllumazine | cytosol | 2.5.1.9 | peg.1205 | -
6,7-Dimethyl-8-(1-D-ribityl)lumazine:6,7-dimethyl-8-(1-D-ribityl) | 2 6-7-Dimethyl-8--1-D-ribityllumazine <-> Riboflavin + 4--1-D-Ribitylamino-5-aminouracil | cytosol | 2.5.1.9 | peg.1207 | -
ATP:riboflavin 5'-phosphotransferase | ATP + Riboflavin <-> ADP + FMN | cytosol | 2.7.1.26 | peg.668 | -
ATP:FMN adenylyltransferase | ATP + FMN <-> PPi + FAD | cytosol | 2.7.7.2 | peg.668 | -

Subsystem: Riboflavin, FMN and FAD metabolism